272831.7 (emmamglass/PATHGENN): Valine, leucine and isoleucine degradation
Organism: Neisseria meningitidis FAM18
12 reactions and 6 genes.
The model file names no subsystems; reactions are grouped by the subsystem or pathway that their identifiers have in BiGG, VMH, KEGG or MetaCyc, so a group may be only a fragment of its pathway.
Gene identifiers with a prefix, such as sphz:E3D81_05400, appear to be sequence matches in KEGG and can belong to other species.

reaction | equation | compartment | EC | gene rule | PMID
Isovaleryl-Coa Dehydrogenase | Isovaleryl-CoA + FAD ⇌ Dimethylacryloyl-CoA + FADH2 | cytosol | 1.3.8.4, 1.3.99.10, 1.3.99.3 | sphz:E3D81_05400 or pamn:JCM7685_2177 | -
Enoyl-Coa Hydratase, 3-Hydroxyisovaleryl-Coa Forming | H2O + Dimethylacryloyl-CoA ⇌ 3-Hydroxyisovaleryl-CoA | cytosol | 4.2.1.17 | dex:HWD60_13890 | -
Valine Transaminase | 2-Oxoglutarate + L-Valine ⇌ L-Glutamate + 3-Methyl-2-oxobutanoate | cytosol | 2.6.1.42, 2.6.1.6 | nmc:NMC1833 | -
Isoleucine Transaminase | L-Isoleucine + 2-Oxoglutarate ⇌ L-Glutamate + 3MOP | cytosol | 2.6.1.42 | nmc:NMC1833 | -
BRANCHED-CHAINAMINOTRANSFERLEU-RXN | L-Leucine + 2-Oxoglutarate ⇌ L-Glutamate + 4MOP | cytosol | 2.6.1.42, 2.6.1.6, 2.6.1.67 | nmc:NMC1833 | -
3-methyl-2-oxobutanoate dehydrogenase, 4-Methyl-2-oxopentanoate transforming | 4MOP + TPP + H+ ⇌ 3-Methyl-1-hydroxybutyl-TPP + CO2 | cytosol | 1.2.4.4 | sta:STHERM_c19760 | -
3-methyl-2-oxobutanoate dehydrogenase, 3-Methyl-2-oxopentanoate transforming | 3MOP + TPP + H+ ⇌ 2-Methyl-1-hydroxybutyl-TPP + CO2 | cytosol | 1.2.4.4 | sta:STHERM_c19760 | -
3-methyl-2-oxobutanoate dehydrogenase | TPP + H+ + 3-Methyl-2-oxobutanoate ⇌ CO2 + 2-Methyl-1-hydroxypropyl-TPP | cytosol | 1.2.4.4 | sta:STHERM_c19760 | -
3-methyl-2-oxobutanoate dehydrogenase, 2-Methyl-1-hydroxypropyl-ThPP transforming | 2-Methyl-1-hydroxypropyl-TPP + Lipoamide ⇌ TPP + S-(2-Methylpropionyl)-dihydrolipoamide | cytosol | 1.2.4.4 | sta:STHERM_c19760 | -
(S)-3-Hydroxyisobutyryl-CoA hydro-lyase | Methacrylyl-CoA + H2O ⇌ (S)-3-Hydroxyisobutyryl-CoA | cytosol | 4.2.1.17 | dex:HWD60_13890 | -
Unsaturated Acyl-Coa Hydratase | 2-methyl-3-hydroxy-butyryl-CoA ⇌ Tiglyl-CoA + H2O | cytosol | 4.2.1.17 | dex:HWD60_13890 | -
3-Hydroxy-2-methylpropanoate:NAD+ oxidoreductase | (2R)-3-hydroxy-2-methylpropanoate + NAD ⇌ (2S)-2-methyl-3-oxopropanoate + NADH + H+ | cytosol | 1.1.1.31, 1.1.1.35 | nmp:NMBB_1814 | -